One subsystem of Arabidopsis_lyrata_SEED_model (dengxiao01/model_contorl), a genome-scale metabolic model of Arabidopsis lyrata: 45 reactions and 100 genes.
The model file names no subsystems; reactions are grouped by the subsystem or pathway that their identifiers have in BiGG, VMH, KEGG or MetaCyc, so a group may be only a fragment of its pathway.

- Pyruvate + TPP + H+ → CO2 + 2-Hydroxyethyl-ThPP in the stroma_0. pyruvate thiamin diphosphate acetaldehydetransferase decarboxylating d0 (EC 1.2.4.1, 2.2.1.6, 4.1.1.1), encoded by (475318 or 921480 or 470171) or (331474 or 482422 or 473230).
- Pyruvate + TPP + H+ → CO2 + 2-Hydroxyethyl-ThPP in the mitochondria_0. pyruvate thiamin diphosphate acetaldehydetransferase decarboxylating m0 (EC 1.2.4.1, 2.2.1.6, 4.1.1.1), encoded by (475318 or 921480 or 470171) or (331474 or 482422 or 473230).
- ATP + Pyruvate ⇌ ADP + Phosphoenolpyruvate + H+ in the stroma_0. ATP pyruvate 2 O phosphotransferase d0 (EC 2.7.1.40), encoded by 329043 or 898522 or 487699 or 898505 or 951177 or 495726 or 340564 or 938193 or 934288 or 495356 or 473436 or 479804.
- 2-Phospho-D-glycerate ⇌ H2O + Phosphoenolpyruvate in the stroma_0. 2 phospho D glycerate hydro lyase phosphoenolpyruvate forming d0 (EC 4.2.1.11), encoded by 938189 or 934284 or 900724 or 926783.
- ATP + Oxaloacetate → ADP + CO2 + Phosphoenolpyruvate in the cytosol_0. ATP oxaloacetate carboxy lyase transphosphorylatingphosphoenolpyruvate forming (EC 4.1.1.49), encoded by 496802 or 490829.
- ATP + Pyruvate ⇌ ADP + Phosphoenolpyruvate + H+ in the cytosol_0. ATP pyruvate 2 O phosphotransferase (EC 2.7.1.40), encoded by 329043 or 898522 or 487699 or 898505 or 951177 or 495726 or 340564 or 938193 or 934288 or 495356 or 473436 or 479804.
- 2-Phospho-D-glycerate ⇌ H2O + Phosphoenolpyruvate in the cytosol_0. 2 phospho D glycerate hydro lyase phosphoenolpyruvate forming (EC 4.2.1.11), encoded by 938189 or 934284 or 900724 or 926783.
- ATP + Oxaloacetate → ADP + CO2 + Phosphoenolpyruvate in the nucleus_0. ATP oxaloacetate carboxy lyase transphosphorylatingphosphoenolpyruvate forming n0 (EC 4.1.1.49), encoded by 496802 or 490829.
- 2-Phospho-D-glycerate ⇌ H2O + Phosphoenolpyruvate in the nucleus_0. 2 phospho D glycerate hydro lyase phosphoenolpyruvate forming n0 (EC 4.2.1.11), encoded by 938189 or 934284 or 900724 or 926783.
- NAD + L-Lactate ⇌ NADH + Pyruvate + H+ in the cytosol_0. (S)-Lactate:NAD+ oxidoreductase (EC 1.1.1.27), encoded by 493149.
- H2O + NAD + Acetaldehyde → NADH + Acetate + 2 H+ in the stroma_0. Acetaldehyde:NAD+ oxidoreductase (EC 1.2.1.3, 1.2.1.5), encoded by 472641 or 485161 or 473805 or 475854 or 944483 or 491006 or 474541.
- ATP + CoA + Acetate → PPi + AMP + Acetyl-CoA + H+ in the stroma_0. Acetate:CoA ligase (AMP-forming) (EC 6.2.1.1), encoded by 330245.
- H2O + NAD + Acetaldehyde → NADH + Acetate + 2 H+ in the mitochondria_0. Acetaldehyde:NAD+ oxidoreductase (EC 1.2.1.3, 1.2.1.5), encoded by 472641 or 485161 or 473805 or 475854 or 944483 or 491006 or 474541.
- NAD + Ethanol ⇌ NADH + H+ + Acetaldehyde in the cytosol_0. Ethanol:NAD+ oxidoreductase (EC 1.1.1.1, 1.1.1.71), encoded by 479461 or 944040 or 943905 or 931559 or 490817 or 320022 or 927111 or 926633 or 490819 or 944486.
- H2O + NAD + Acetaldehyde → NADH + Acetate + 2 H+ in the cytosol_0. Acetaldehyde:NAD+ oxidoreductase (EC 1.2.1.3, 1.2.1.5), encoded by 472641 or 485161 or 473805 or 475854 or 944483 or 491006 or 474541.
- Glyceraldehyde3-phosphate ⇌ Glycerone-phosphate in the mitochondria_0. D glyceraldehyde 3 phosphate aldose ketose isomerase m0 (EC 5.3.1.1), encoded by 938476 or 932039.
- NAD + Phosphate + Glyceraldehyde3-phosphate ⇌ NADH + H+ + 1,3-Bisphospho-D-glycerate in the mitochondria_0. D-Glyceraldehyde-3-phosphate:NAD+ oxidoreductase(phosphorylating) (EC 1.2.1.12, 1.2.1.59), encoded by 471443 or 484431 or 477121 or 473747 or 471499 or 477673 or 471827.
- NAD + Phosphate + Glyceraldehyde3-phosphate ⇌ NADH + H+ + 1,3-Bisphospho-D-glycerate in the nucleus_0. D-Glyceraldehyde-3-phosphate:NAD+ oxidoreductase(phosphorylating) (EC 1.2.1.12, 1.2.1.59), encoded by 471443 or 484431 or 477121 or 473747 or 471499 or 477673 or 471827.
- 2-Phospho-D-glycerate ⇌ 3-Phosphoglycerate in the cytosol_0. 2-Phospho-D-glycerate 2,3-phosphomutase (EC 5.4.2.1, 5.4.2.11, 5.4.2.12), encoded by (897001 or 489806 or 471079 or 478159) or (897001 or 489806 or 471079 or 478159).
- ATP + 3-Phosphoglycerate ⇌ ADP + 1,3-Bisphospho-D-glycerate in the cytosol_0. ATP:3-phospho-D-glycerate 1-phosphotransferase (EC 2.7.2.3), encoded by 474689 or 478641 or 477124.
- NAD + Phosphate + Glyceraldehyde3-phosphate ⇌ NADH + H+ + 1,3-Bisphospho-D-glycerate in the cytosol_0. D-Glyceraldehyde-3-phosphate:NAD+ oxidoreductase(phosphorylating) (EC 1.2.1.12, 1.2.1.59), encoded by 471443 or 484431 or 477121 or 473747 or 471499 or 477673 or 471827.
- 2-Phospho-D-glycerate ⇌ 3-Phosphoglycerate in the stroma_0. 2-Phospho-D-glycerate 2,3-phosphomutase (EC 5.4.2.1, 5.4.2.11, 5.4.2.12), encoded by 316714 or 472450.
- ATP + 3-Phosphoglycerate ⇌ ADP + 1,3-Bisphospho-D-glycerate in the stroma_0. ATP:3-phospho-D-glycerate 1-phosphotransferase (EC 2.7.2.3), encoded by 474689 or 478641 or 477124.
- NAD + Phosphate + Glyceraldehyde3-phosphate ⇌ NADH + H+ + 1,3-Bisphospho-D-glycerate in the stroma_0. D-Glyceraldehyde-3-phosphate:NAD+ oxidoreductase(phosphorylating) (EC 1.2.1.12, 1.2.1.59), encoded by 471443 or 484431 or 477121 or 473747 or 471499 or 477673 or 471827.
- NADP + Phosphate + Glyceraldehyde3-phosphate ⇌ NADPH + H+ + 1,3-Bisphospho-D-glycerate in the stroma_0. D-Glyceraldehyde-3-phosphate:NADP+ oxidoreductase(phosphorylating) (EC 1.2.1.13, 1.2.1.59), encoded by (471443 or 484431 or 473747) or (486746 or 927052 or 483917).
- ATP + beta-D-Glucose → ADP + H+ + beta-D-Glucose 6-phosphate in the mitochondria_0. ATP beta D glucose 6 phosphotransferase m0 (EC 2.7.1.1, 2.7.1.2), encoded by 913598 or 479523 or 931405 or 945111 or 474175.
- beta-D-Glucose 6-phosphate ⇌ D-fructose-6-phosphate in the stroma_0. beta-D-Glucose 6-phosphate ketol-isomerase (EC 5.3.1.9), encoded by 492381 or 494761.
- ATP + ALPHA-D-GLUCOSE → ADP + H+ + 6-O-phosphonato-alpha-D-glucopyranose in the mitochondria_0. ATP:alpha-D-glucose 6-phosphotransferase (EC 2.7.1.1, 2.7.1.2), encoded by 913598 or 479523 or 931405 or 945111 or 474175.
- Glucose-1-phosphate ⇌ 6-O-phosphonato-alpha-D-glucopyranose in the cytosol_0. phosphoglucose mutase (EC 5.4.2.2), encoded by 472576 or 926404 or 894891 or 495247.
- H2O + 6-O-phosphonato-alpha-D-glucopyranose ⇌ Phosphate + ALPHA-D-GLUCOSE in the cytosol_0. alpha-D-Glucose 6-phosphate phosphohydrolase (EC 3.1.3.9), encoded by 932772 or 934625 or 933654 or 920276 or 888763 or 902141 or 901259.
- 6-O-phosphonato-alpha-D-glucopyranose ⇌ 6-O-phosphonato-beta-D-fructofuranose in the cytosol_0. alpha D Glucose 6 phosphate ketol isomerase (EC 5.3.1.9), encoded by 492381 or 494761.
- ATP + 6-O-phosphonato-beta-D-fructofuranose → ADP + H+ + 1,6-di-O-phosphonato-beta-D-fructofuranose in the cytosol_0. ATP D fructose 6 phosphate 1 phosphotransferase (EC 2.7.1.11), encoded by 492186 or 491421 or 945103 or 496324 or 481109 or 495754.
- 1,6-di-O-phosphonato-beta-D-fructofuranose ⇌ Glycerone-phosphate + Glyceraldehyde3-phosphate in the cytosol_0. beta D fructose 1 6 bisphosphate D glyceraldehyde 3 phosphate lyase glycerone phosphate forming (EC 4.1.2.13), encoded by 492157 or 932060 or 892283 or 490667 or 492160 or 484021 or 482625 or 938186.
- Glyceraldehyde3-phosphate ⇌ Glycerone-phosphate in the cytosol_0. D glyceraldehyde 3 phosphate aldose ketose isomerase (EC 5.3.1.1), encoded by 938476 or 932039.
- H2O + NADP + Glyceraldehyde3-phosphate → NADPH + 2 H+ + 3-Phosphoglycerate in the cytosol_0. D-glyceraldehyde 3-phosphate:NADP+ oxidoreductase (EC 1.2.1.9), encoded by 481283.
- H2O + 1,6-di-O-phosphonato-beta-D-fructofuranose ⇌ Phosphate + 6-O-phosphonato-beta-D-fructofuranose in the cytosol_0. beta D Fructose 1 6 bisphosphate 1 phosphohydrolase (EC 3.1.3.11), encoded by 922860 or 485801 or 496646.
- 6-O-phosphonato-alpha-D-glucopyranose ⇌ beta-D-Glucose 6-phosphate in the cytosol_0. glucose-6-phosphate isomerase, putative (EC 5.1.3.15), encoded by unknown gene.
- beta-D-Glucose 6-phosphate ⇌ D-fructose-6-phosphate in the cytosol_0. beta-D-Glucose 6-phosphate ketol-isomerase (EC 5.3.1.9), encoded by 492381 or 494761.
- Glucose-1-phosphate ⇌ 6-O-phosphonato-alpha-D-glucopyranose in the stroma_0. phosphoglucose mutase d0 (EC 5.4.2.2), encoded by 472576 or 926404 or 894891 or 495247.
- H2O + 6-O-phosphonato-alpha-D-glucopyranose ⇌ Phosphate + ALPHA-D-GLUCOSE in the stroma_0. alpha-D-Glucose 6-phosphate phosphohydrolase (EC 3.1.3.9), encoded by 932772 or 934625 or 933654 or 920276 or 888763 or 902141 or 901259.
- 6-O-phosphonato-alpha-D-glucopyranose ⇌ 6-O-phosphonato-beta-D-fructofuranose in the stroma_0. alpha D Glucose 6 phosphate ketol isomerase d0 (EC 5.3.1.9), encoded by 492381 or 494761.
- ATP + 6-O-phosphonato-beta-D-fructofuranose → ADP + H+ + 1,6-di-O-phosphonato-beta-D-fructofuranose in the stroma_0. ATP D fructose 6 phosphate 1 phosphotransferase d0 (EC 2.7.1.11), encoded by 492186 or 491421 or 945103 or 496324 or 481109 or 495754.
- 1,6-di-O-phosphonato-beta-D-fructofuranose ⇌ Glycerone-phosphate + Glyceraldehyde3-phosphate in the stroma_0. beta D fructose 1 6 bisphosphate D glyceraldehyde 3 phosphate lyase glycerone phosphate forming d0 (EC 4.1.2.13), encoded by 492157 or 932060 or 892283 or 490667 or 492160 or 484021 or 482625 or 938186.
- Glyceraldehyde3-phosphate ⇌ Glycerone-phosphate in the stroma_0. D glyceraldehyde 3 phosphate aldose ketose isomerase d0 (EC 5.3.1.1), encoded by 938476 or 932039.
- H2O + 1,6-di-O-phosphonato-beta-D-fructofuranose ⇌ Phosphate + 6-O-phosphonato-beta-D-fructofuranose in the stroma_0. beta D Fructose 1 6 bisphosphate 1 phosphohydrolase d0 (EC 3.1.3.11), encoded by 922860 or 485801 or 496646.

Subsystem: Glycolysis / Gluconeogenesis